SRR9205634.asm1 (Gibbons-Lab/2021_microbiome_course_data): Alternate Carbon Metabolism
Organism: an organism or community that the file does not name
92 reactions and 75 genes.
The model file names no subsystems; reactions are grouped by the subsystem or pathway that their identifiers have in BiGG, VMH, KEGG or MetaCyc, so a group may be only a fragment of its pathway.

1. S-Propane-1,2-diol facilitated transport
   (S)-Propane-1,2-diol [extracellular space] <=> (S)-Propane-1,2-diol [cytosol]

2. Lacaldehyde reductase (S-propane-1,2-diol forming), EC 1.1.1.77
   H+ + L-Lactaldehyde + NADH <=> (S)-Propane-1,2-diol + NAD+  (cytosol)
   Genes: k141_46_74

3. Propanediol dehydratase, EC 4.2.1.28
   (S)-Propane-1,2-diol => H2O + Propanal  (cytosol)

4. Aldehyde dehydrogenase (propanal, NADP)
   H2O + NADP+ + Propanal => 2 H+ + NADPH + Propionate (n-C3:0)  (cytosol)
   Genes: k141_33_113

5. Acetate-CoA ligase (ADP-forming), EC 6.2.1.13
   ATP + CoA + Propionate (n-C3:0) => ADP + Phosphate + Propanoyl-CoA  (cytosol)
   Genes: k141_15_173

6. Propanoyl-CoA: succinate CoA-transferase, EC 2.8.3.1
   Propanoyl-CoA + Succinate => Propionate (n-C3:0) + Succinyl-CoA  (cytosol)
   Genes: k141_32_553

7. Propionate kinase, EC 2.7.2.15
   ADP + Propanoyl phosphate <=> ATP + Propionate (n-C3:0)  (cytosol)
   Genes: k141_8_61

8. Methylmalonyl-CoA mutase
   Succinyl-CoA => (S)-Methylmalonyl-CoA  (cytosol)
   Genes: k141_33_112

9. Methylmalonyl-CoA decarboxylase, EC 4.1.1.41, 4.1.1.9
   H+ + (S)-Methylmalonyl-CoA => CO2 + Propanoyl-CoA  (cytosol)
   Genes: k141_23_104

10. Phosphate acetyltransferase, EC 2.3.1.222, 2.3.1.8
   Phosphate + Propanoyl-CoA => CoA + Propanoyl phosphate  (cytosol)
   Genes: k141_33_40

11. Methylmalonyl-CoA epimerase, EC 5.1.99.1
   (R)-Methylmalonyl-CoA <=> (S)-Methylmalonyl-CoA  (cytosol)
   Genes: k141_23_105

12. Methylmalonyl-CoA mutase, EC 5.4.99.2
   Succinyl-CoA => (R)-Methylmalonyl-CoA  (cytosol)
   Genes: k141_33_112 or (k141_33_111 and k141_33_112)

13. 3-oxoacid CoA-transferase (Succinyl-CoA: 3-methylbutanoate)
   3-Methylbutanoic acid + Succinyl-CoA <=> Isovaleryl-CoA + Succinate  (cytosol)
   Genes: k141_29_4 or k141_32_553

14. 1,3-propanediol dehydrogenase
   3-Hydroxypropanal + H+ + NADPH <=> 1,3-Propanediol + NADP+  (cytosol)
   Genes: k141_33_113

15. Alpha-amylase
   1,4-alpha-D-glucan => Maltohexaose  (cytosol)
   Genes: k141_46_276

16. Amylomaltase (maltohexaose), EC 2.4.1.25
   Maltose + Maltohexaose => D-Glucose + Maltoheptaose  (cytosol)
   Genes: k141_33_146

17. Maltodextrin glucosidase (maltoheptaose), EC 3.2.1.20
   H2O + Maltoheptaose => D-Glucose + Maltohexaose  (cytosol)
   Genes: k141_33_156

18. Maltodextrin glucosidase (maltohexaose), EC 3.2.1.20
   H2O + Maltohexaose => D-Glucose + Maltopentaose  (cytosol)
   Genes: k141_33_156

19. Amylomaltase (maltopentaose), EC 2.4.1.25
   Maltose + Maltopentaose => D-Glucose + Maltohexaose  (cytosol)
   Genes: k141_33_146

20. Maltodextrin glucosidase (maltopentaose), EC 3.2.1.20, 3.2.1.74
   H2O + Maltopentaose => D-Glucose + Maltotetraose  (cytosol)
   Genes: k141_33_156

21. Amylomaltase (maltotetraose), EC 2.4.1.25
   Maltose + Maltotetraose => D-Glucose + Maltopentaose  (cytosol)
   Genes: k141_33_146

22. Maltodextrin glucosidase (maltotetraose)
   H2O + Maltotetraose => D-Glucose + Maltotriose  (cytosol)
   Genes: k141_33_156

23. Amylomaltase (maltotriose), EC 2.4.1.25
   Maltose + Maltotriose => D-Glucose + Maltotetraose  (cytosol)
   Genes: k141_33_146

24. Maltodextrin glucosidase (maltotriose), EC 3.2.1.20
   H2O + Maltotriose => D-Glucose + Maltose  (cytosol)
   Genes: k141_22_1 or k141_33_156

25. Maltose trehalose isomerase, EC 5.4.99.16
   Trehalose <=> Maltose  (cytosol)
   Genes: k141_33_154

26. N-acetylmuramate 6-phosphate hydrolase, EC 4.2.1.126
   N-acetylmuramate 6-phosphate + H2O => N-Acetyl-D-glucosamine 6-phosphate + D-Lactate  (cytosol)
   Genes: k141_33_107

27. N-acetylmannosamine 6-phosphate epimerase, EC 5.1.3.9
   N-Acetyl-D-mannosamine 6-phosphate <=> N-Acetyl-D-glucosamine 6-phosphate  (cytosol)

28. Alcohol dehydrogenase (methanol), EC 1.1.1.244
   Methanol + NAD+ <=> Formaldehyde + H+ + NADH  (cytosol)
   Genes: k141_28_38 or k141_46_74

29. Alcohol dehydrogenase (glycerol), EC 1.1.1.21, 1.1.1.72
   D-Glyceraldehyde + H+ + NADH <=> Glycerol + NAD+  (cytosol)
   Genes: k141_15_87 or k141_46_74

30. Glycerol kinase, EC 2.7.1.30
   ATP + Glycerol => ADP + Glycerol 3-phosphate + H+  (cytosol)
   Genes: k141_45_76

31. Glycerol-3-phosphate dehydrogenase (NADP), EC 1.1.1.94
   Glycerol 3-phosphate + NADP+ <=> Dihydroxyacetone phosphate + H+ + NADPH  (cytosol)
   Genes: k141_15_220

32. Alkaline phosphatase, EC 3.1.3.1, 3.1.3.2
   Dihydroxyacetone phosphate + H2O => Dihydroxyacetone + Phosphate  (cytosol)
   Genes: k141_14_8 or k141_23_20 or k141_57_44

33. Dihydroxyacetone phosphotransferase, EC 2.7.1.121
   Dihydroxyacetone + Phosphoenolpyruvate => Dihydroxyacetone phosphate + Pyruvate  (cytosol)
   Genes: k141_24_62 or (k141_24_61 and k141_24_62)

34. Rhamnulose-1-phosphate aldolase, EC 4.1.2.19
   L-Rhamnulose 1-phosphate <=> Dihydroxyacetone phosphate + L-Lactaldehyde  (cytosol)
   Genes: k141_46_72 or k141_46_76

35. Tagatose-bisphosphate aldolase, EC 4.1.2.40
   D-Tagatose 1,6-biphosphate <=> Dihydroxyacetone phosphate + Glyceraldehyde 3-phosphate  (cytosol)
   Genes: k141_32_293

36. Alcohol dehydrogenase (butanol), EC 1.1.1.-
   Butanol + NAD+ <=> Butanal + H+ + NADH  (cytosol)
   Genes: k141_46_74

37. Aldehyde dehydrogenase (butanal, NAD)
   Butanal + H2O + NAD+ => Butyrate (n-C4:0) + 2 H+ + NADH  (cytosol)

38. N-acetyl-D-mannosamine kinase, EC 2.7.1.60
   N-Acetyl-D-mannosamine + ATP => N-Acetyl-D-mannosamine 6-phosphate + ADP + H+  (cytosol)
   Genes: k141_32_203

39. L-arabinose isomerase, EC 5.3.1.4, 5.3.1.5
   L-Arabinose <=> L-Ribulose  (cytosol)

40. L-ribulokinase (L-ribulose), EC 2.7.1.16
   ATP + L-Ribulose => ADP + H+ + L-Ribulose 5-phosphate  (cytosol)
   Genes: k141_45_147

41. L-ribulose-phosphate 4-epimerase, EC 5.1.3.4
   L-Ribulose 5-phosphate <=> D-Xylulose 5-phosphate  (cytosol)
   Genes: k141_33_17

42. 6-phospho-beta-glucosidase
   6-Phospho-beta-D-glucosyl-(1,4)-D-glucose + H2O => D-Glucose 6-phosphate + D-Glucose  (cytosol)

43. Phosphoglucomutase, EC 5.4.2.2, 5.4.2.5, 5.4.2.8
   D-Glucose 1-phosphate <=> D-Glucose 6-phosphate  (cytosol)
   Genes: k141_23_20 or k141_23_61 or k141_45_187 or k141_45_22

44. 3,5-cyclic-nucleotide phosphodiesterase
   Cyclic diguanosine monophosphate + H2O => 5-Phosphoguanylyl(3->5)guanosine + H+  (cytosol)
   Genes: k141_32_194 or k141_32_202 or k141_32_54 or k141_32_67

45. D(-)-tartrate dehydratase, EC 4.2.1.81
   D-tartrate => H2O + Oxaloacetate  (cytosol)
   Genes: k141_32_294

46. D-fructose 1-phosphate phosphatase
   D-Fructose 1-phosphate + H2O => D-Fructose + Phosphate  (cytosol)
   Genes: k141_23_20

47. Hexokinase (D-fructose:ATP), EC 2.7.1.1, 2.7.1.4
   ATP + D-Fructose => ADP + D-Fructose 6-phosphate + H+  (cytosol)
   Genes: k141_15_119 or k141_32_118 or k141_32_203 or k141_32_227

48. D-fructose 6-phosphate phosphatase
   D-Fructose 6-phosphate + H2O => D-Fructose + Phosphate  (cytosol)
   Genes: k141_23_20

49. Mannitol-1-phosphate 5-dehydrogenase, EC 1.1.1.17
   D-Mannitol 1-phosphate + NAD+ <=> D-Fructose 6-phosphate + H+ + NADH  (cytosol)
   Genes: k141_45_15

50. Mannose-6-phosphate isomerase, EC 5.3.1.8
   D-Mannose 6-phosphate <=> D-Fructose 6-phosphate  (cytosol)
   Genes: k141_28_8 or k141_33_142

51. Sorbitol-6-phosphate dehydrogenase, EC 1.1.1.140
   NAD+ + D-Sorbitol 6-phosphate <=> D-Fructose 6-phosphate + H+ + NADH  (cytosol)

52. Beta-fructofuranosidase, EC 3.2.1.26
   H2O + Sucrose 6-phosphate => D-Fructose + D-Glucose 6-phosphate  (cytosol)

53. Fructose-1-phosphate kinase, EC 2.7.1.56
   ATP + D-Fructose 1-phosphate => ADP + D-Fructose 1,6-bisphosphate + H+  (cytosol)
   Genes: k141_32_227

54. Glucosamine-6-phosphate deaminase, EC 3.5.99.6
   D-Glucosamine 6-phosphate + H2O => D-Fructose 6-phosphate + Ammonium  (cytosol)
   Genes: k141_28_4 or k141_28_5

55. Aldose-1-epimerase, EC 5.1.3.3
   Beta D-Galactose => D-Galactose  (periplasm)
   Genes: k141_29_22

56. A-galactosidase (melibiose), EC 3.2.1.22
   H2O + Melibiose => D-Galactose + D-Glucose  (cytosol)
   Genes: k141_46_95

57. Galactokinase, EC 2.7.1.6
   ATP + D-Galactose <=> ADP + Alpha-D-Galactose 1-phosphate + H+  (cytosol)
   Genes: k141_33_6

58. Galactitol-1-phosphate dehydrogenase, EC 1.1.1.251
   Galactitol 1-phosphate + NAD+ <=> H+ + NADH + D-Tagatose 6-phosphate  (cytosol)

59. Phosphofructokinase, EC 2.7.1.11, 2.7.1.144, 2.7.1.56
   ATP + D-Tagatose 6-phosphate => ADP + H+ + D-Tagatose 1,6-biphosphate  (cytosol)
   Genes: k141_15_118 or k141_23_144

60. Glycolate oxidase
   Glycolate + Menaquinone 8 => Glyoxylate + Menaquinol 8  (cytosol)

61. Hydroxypyruvate isomerase, EC 5.3.1.22
   Hydroxypyruvate <=> 2-Hydroxy-3-oxopropanoate  (cytosol)

62. Tartronate semialdehyde reductase, EC 1.1.1.60
   2-Hydroxy-3-oxopropanoate + H+ + NADH <=> (R)-Glycerate + NAD+  (cytosol)

63. Hydroxypyruvate reductase (NADH), EC 1.1.1.26, 1.1.1.29, 1.1.1.81
   H+ + Hydroxypyruvate + NADH => (R)-Glycerate + NAD+  (cytosol)
   Genes: k141_15_182 or k141_23_55 or k141_32_402 or k141_45_116

64. Hydroxypyruvate reductase (NADPH), EC 1.1.1.79, 1.1.1.81
   H+ + Hydroxypyruvate + NADPH => (R)-Glycerate + NADP+  (cytosol)
   Genes: k141_45_116

65. Myo-Inositol:oxygen oxidoreductase, EC 1.13.99.1
   Myo-Inositol + O2 <=> D-Glucuronate + H2O + H+  (cytosol)

66. B-galactosidase, EC 3.2.1.108, 3.2.1.23
   H2O + Lactose => D-Galactose + D-Glucose  (cytosol)
   Genes: k141_46_7 or k141_54_68

67. B-galactosidase, EC 3.2.1.108, 3.2.1.23
   H2O + Lactose => D-Galactose + D-Glucose  (periplasm)
   Genes: k141_32_255 or k141_54_69

68. Lyxose isomerase, EC 5.3.1.-
   L-Lyxose => L-Xylulose  (cytosol)
   Genes: k141_46_73

69. L-xylulokinase, EC 2.7.1.53
   ATP + L-Xylulose => ADP + H+ + L-Xylulose 5-phosphate  (cytosol)
   Genes: k141_45_147

70. L-xylulose 5-phosphate 3-epimerase, EC 5.-.-.-, 5.1.3.22
   L-Xylulose 5-phosphate => L-Ribulose 5-phosphate  (cytosol)

71. 2-Oxobutanoate formate lyase, EC 2.3.1.54
   2-Oxobutanoate + CoA => Formate + Propanoyl-CoA  (cytosol)
   Genes: k141_29_17 or k141_29_18 or k141_32_236 or (k141_29_17 and k141_29_18) or (k141_29_18 and k141_32_235) or (k141_32_235 and k141_32_236)

72. Phosphomannomutase, EC 5.4.2.8
   D-Mannose 1-phosphate <=> D-Mannose 6-phosphate  (cytosol)
   Genes: k141_45_187 or k141_45_22

73. Propane-1,2-diol:NADP+ 1-oxidoreductase, EC 1.1.1
   H+ + D-Lactaldehyde + NADPH => (R)-Propane-1,2-diol + NADP+  (cytosol)
   Genes: k141_22_43 or k141_45_113

74. Phosphopentomutase, EC 5.4.2.2, 5.4.2.7
   Alpha-D-Ribose 1-phosphate <=> Alpha-D-Ribose 5-phosphate  (cytosol)
   Genes: k141_45_187 or k141_45_22

75. Phosphopentomutase 2 (deoxyribose), EC 5.4.2.7
   2-Deoxy-D-ribose 1-phosphate <=> 2-Deoxy-D-ribose 5-phosphate  (cytosol)

76. Deoxyribose-phosphate aldolase, EC 4.1.2.4
   2-Deoxy-D-ribose 5-phosphate => Acetaldehyde + Glyceraldehyde 3-phosphate  (cytosol)
   Genes: k141_32_137

77. Aldehyde dehydrogenase (acetaldehyde, NADP), EC 1.2.1.-, 1.2.1.4, 1.2.1.5
   Acetaldehyde + H2O + NADP+ => Acetate + 2 H+ + NADPH  (cytosol)
   Genes: k141_33_113

78. L-rhamnose isomerase, EC 5.3.1.14
   L-Rhamnose <=> L-Rhamnulose  (cytosol)
   Genes: k141_46_73

79. Rhamnulokinase, EC 2.7.1.5
   ATP + L-Rhamnulose => ADP + H+ + L-Rhamnulose 1-phosphate  (cytosol)
   Genes: k141_46_72

80. Ribulose-5-Phosphate Phosphatase
   H2O + D-Ribulose 5-phosphate => Phosphate + D-Ribulose  (cytosol)
   Genes: k141_23_20

81. Sucrose hydrolyzing enzyme, EC 2.4.1.10, 2.4.1.4, 2.4.1.9, 3.2.1.10, 3.2.1.20, 3.2.1.26, 3.2.1.48
   H2O + Sucrose => D-Fructose + D-Glucose  (cytosol)
   Genes: k141_33_155 or k141_33_156

82. Trehalose-6-phosphate hydrolase, EC 3.2.1.122, 3.2.1.93
   H2O + Alpha,alpha'-Trehalose 6-phosphate => D-Glucose 6-phosphate + D-Glucose  (cytosol)
   Genes: k141_33_154 or k141_33_156

83. Trehalose-phosphatase, EC 3.1.3.12
   H2O + Alpha,alpha'-Trehalose 6-phosphate => Phosphate + Trehalose  (cytosol)
   Genes: k141_8_61

84. UDPglucose 4-epimerase, EC 5.1.3.2
   UDPglucose <=> UDPgalactose  (cytosol)
   Genes: k141_22_70 or k141_32_51 or k141_46_191

85. UDPglucose pyrophosphohydrolase, EC 3.6.1.45, 3.6.1.8, 3.6.1.9
   H2O + UDPglucose => D-Glucose 1-phosphate + 2 H+ + UMP  (periplasm)

86. Acyl-CoA dehydrogenase (pentanoyl-CoA)
   FAD + Pentanoyl-CoA <=> FADH2 + Pent-2-enoyl-CoA  (cytosol)
   Genes: k141_23_154

87. Xylose isomerase, EC 5.3.1.5
   D-Xylose <=> D-Xylulose  (cytosol)

88. Xylulokinase, EC 2.7.1.17
   ATP + D-Xylulose => ADP + H+ + D-Xylulose 5-phosphate  (cytosol)
   Genes: k141_45_147

89. Gluconokinase, EC 2.7.1.12
   ATP + D-Gluconate => 6-Phospho-D-gluconate + ADP + H+  (cytosol)
   Genes: k141_45_147

90. Phosphogluconate phosphatase
   6-Phospho-D-gluconate + H2O => D-Gluconate + Phosphate  (cytosol)
   Genes: k141_23_20

91. Phenylacetate-CoA ligase, EC 6.2.1.30
   ATP + CoA + Phenylacetic acid => AMP + Phenylacetyl-CoA + Diphosphate  (cytosol)
   Genes: k141_46_17

92. Phenylacetyl-CoA thioesterase
   H2O + Phenylacetyl-CoA => CoA + H+ + Phenylacetic acid  (cytosol)